KBase model GCF_000196675.1: Pantothenate and CoA biosynthesis
Organism: Pseudonocardia benzenivorans CB1190
11 reactions and 16 genes.
The model file names no subsystems; reactions are grouped by the subsystem or pathway that their identifiers have in BiGG, VMH, KEGG or MetaCyc, so a group may be only a fragment of its pathway.

1. ATP:pantothenate 4'-phosphotransferase, EC 2.7.1.33
   ATP + PAN <=> ADP + H+ + 4-phosphopantothenate  (cytosol)
   Genes: PSED_RS30460 or (PSED_RS15835 and PSED_RS18070)

2. (R)-4'-Phosphopantothenate:L-cysteine ligase, EC 6.3.2.5
   CTP + L-Cysteine + 4-phosphopantothenate => PPi + CMP + 2 H+ + (R)-4'-Phosphopantothenoyl-L-cysteine  (cytosol)
   Genes: PSED_RS17550

3. N-[(R)-4'-Phosphopantothenoyl]-L-cysteine carboxy-lyase, EC 4.1.1.36
   H+ + (R)-4'-Phosphopantothenoyl-L-cysteine => CO2 + Phosphopantetheine  (cytosol)
   Genes: PSED_RS17550

4. ATP:pantetheine-4'-phosphate adenylyltransferase, EC 2.7.7.3
   ATP + Phosphopantetheine <=> PPi + Dephospho-CoA  (cytosol)
   Genes: PSED_RS23785

5. ATP:dephospho-CoA 3'-phosphotransferase, EC 2.7.1.24
   ATP + Dephospho-CoA => ADP + CoA + H+  (cytosol)
   Genes: PSED_RS19335

6. (R)-4'-Phosphopantothenate:L-cysteine ligase, EC 6.3.2.5, 6.3.2.51
   ATP + L-Cysteine + 4-phosphopantothenate => PPi + AMP + 2 H+ + (R)-4'-Phosphopantothenoyl-L-cysteine  (cytosol)
   Genes: PSED_RS17550

7. (R)-Pantoate:NADP+ 2-oxidoreductase, EC 1.1.1.169
   NADP + Pantoate <=> NADPH + H+ + 2-Dehydropantoate  (cytosol)
   Genes: PSED_RS09130 or (PSED_RS31025 and PSED_RS21525 and PSED_RS12995 and PSED_RS08205)

8. 5,10-Methylenetetrahydrofolate:3-methyl-2-oxobutanoate hydroxymethyltransferase, EC 2.1.2.11
   H2O + 3-Methyl-2-oxobutanoate + 5-10-Methylenetetrahydrofolate <=> Tetrahydrofolate + 2-Dehydropantoate  (cytosol)
   Genes: PSED_RS19835

9. 2,3-Dihydroxy-3-methylbutanoate:NADP+ oxidoreductase (isomerizing), EC 1.1.1.86
   NADPH + H+ + ALCTT <=> NADP + 2,3-Dihydroxy-isovalerate  (cytosol)
   Genes: PSED_RS09130

10. 2,3-Dihydroxy-3-methylbutanoate hydro-lyase, EC 4.2.1.9
   2,3-Dihydroxy-isovalerate => H2O + 3-Methyl-2-oxobutanoate  (cytosol)
   Genes: PSED_RS20815 and PSED_RS16160 and PSED_RS15360 and PSED_RS09110

11. CoA:apo-[acyl-carrier-protein] pantetheinephosphotransferase, EC 2.7.8.-, 2.7.8.7
   CoA + apo-ACP => Adenosine 3-5-bisphosphate + ACP  (cytosol)

Genes: PSED_RS17550, PSED_RS20815, PSED_RS16160, PSED_RS15360, PSED_RS09110, PSED_RS19335, PSED_RS23785, PSED_RS30460, PSED_RS15835, PSED_RS18070, PSED_RS09130, PSED_RS31025, PSED_RS21525, PSED_RS12995, PSED_RS08205, PSED_RS19835